Path2Models BMID000000141005: Bisphenol degradation
Organism: Pseudoxanthomonas spadix (strain BD-a59)
1 reaction and 1 gene.
The model assigns no subsystems; reactions are grouped by the KEGG pathway of their KEGG reaction, so a group may be only a fragment of its pathway. Arrows are two-way because the pipeline did not curate directions.

reaction | equation | compartment | EC | gene rule | PMID
MNXR16972_i: R06891 | H(+) + NADH(2-) + 4'-hydroxyacetophenone <-> 4-(1-hydroxyethyl)phenol + NAD(+) | intracellular | 1.1.1.- | MetaCyc_GH5V_1490_MONOMER | -